KEGGModel (opencobra/cobratoolbox): DDT degradation
Organism: an organism or community that the file does not name
26 reactions.
The model file names no subsystems; reactions are grouped by the subsystem or pathway that their identifiers have in BiGG, VMH, KEGG or MetaCyc, so a group may be only a fragment of its pathway.

reaction | equation | compartment | EC | gene rule | PMID
1,1,1-Trichloro-2,2-bis(4-chlorophenyl)ethane chloride-lyase | DDT ⇌ Cl- + DDE | cytosol | - | - | -
1,1-Dichloro-2,2-bis(4'-chlorophenyl)ethane chloride-lyase | DDD ⇌ Cl- + DDMU | cytosol | - | - | -
1-Chloro-2,2-bis(4'-chlorophenyl)ethane chloride-lyase | DDMS ⇌ Cl- + DDNU | cytosol | - | - | -
rxn03774 | H2O + DDMS ⇌ Cl- + DDOH | cytosol | - | - | -
rxn03565 | H2O + DDOH ⇌ 4 H+ + DDA | cytosol | - | - | -
rxn03677 | CO2 + DDM ⇌ DDA | cytosol | - | - | -
rxn03776 | DDA ⇌ DBP | cytosol | - | - | -
rxn03565 | DDA ⇌ H2O + DDOH | cytosol | - | - | -
rxn03775 | DDOH ⇌ H2O + DDNU | cytosol | - | - | -
rxn03580 | H+ + DDE ⇌ cl + DDMU | cytosol | - | - | -
rxn06911 | 2 e- + 2 H+ + DDMU ⇌ DDMS | cytosol | - | - | -
rxn03580 | DDE ⇌ cl + DDMU | cytosol | - | - | -
rxn03773 | DDT ⇌ cl + DDD | cytosol | - | - | -
rxn03772 | O2 + DDE ⇌ 1,1-Dichloro-2-(dihydroxy-4'-chlorophenyl)-2-(4'- chlorophenyl)ethylene | cytosol | - | - | -
rxn03569 | O2 + 1,1-Dichloro-2-(dihydroxy-4'-chlorophenyl)-2-(4'- chlorophenyl)ethylene ⇌ 6-Oxo-2-hydroxy-7-(4'-chlorophenyl)-3,8,8-trichloroocta-2E,4E,7E- trienoate | cytosol | - | - | -
rxn06905 | H2O + 6-Oxo-2-hydroxy-7-(4'-chlorophenyl)-3,8,8-trichloroocta-2E,4E,7E- trienoate ⇌ 2-(4'-Chlorophenyl)-3,3-dichloropropenoate + 2-Hydroxy-3-chloropenta-2,4-dienoate | cytosol | - | - | -
rxn03771 | 2-(4'-Chlorophenyl)-3,3-dichloropropenoate ⇌ 4-Chlorophenylacetate | cytosol | - | - | -
rxn03770 | DDM ⇌ 4-Chlorophenylacetate | cytosol | - | - | -
rxn03777 | 2-(4'-Chlorophenyl)-3,3-dichloropropenoate ⇌ 4-Chloroacetophenone | cytosol | - | - | -
rxn03647 | 4-Chloroacetophenone ⇌ CO2 + 4-Chlorobenzaldehyde | cytosol | - | - | -
rxn03566 | 4-Chlorobenzoate ⇌ H2O + 4-Chlorobenzaldehyde | cytosol | - | - | -
rxn03785 | O2 + DDT ⇌ cis-2,3-Dihydrodiol DDT | cytosol | - | - | -
rxn03567 | NAD+ + cis-2,3-Dihydrodiol DDT ⇌ H+ + NADH + 2,3-Dihydroxy DDT | cytosol | - | - | -
rxn03570 | O2 + 2,3-Dihydroxy DDT ⇌ 6-Oxo-2-hydroxy-7-(4'-chlorophenyl)-3,8,8,8-tetrachloroocta-2E,4E- dienoate | cytosol | - | - | -
rxn03769 | 6-Oxo-2-hydroxy-7-(4'-chlorophenyl)-3,8,8,8-tetrachloroocta-2E,4E- dienoate ⇌ 4-Chlorobenzoate | cytosol | - | - | -
rxn03568 | NADP+ + cis-2,3-Dihydrodiol DDT ⇌ H+ + NADPH + 2,3-Dihydroxy DDT | cytosol | - | - | -